Biotin metabolism in Thiobacillus denitrificans ATCC 25259
Subsystem of Thiobacillus denitrificans ATCC 25259 (ModelSEED/ProjectNotebooks), a genome-scale metabolic model of Thiobacillus denitrificans ATCC 25259. It holds 4 reactions and 5 genes.
The model file names no subsystems; reactions are grouped by the subsystem or pathway that their identifiers have in BiGG, VMH, KEGG or MetaCyc, so a group may be only a fragment of its pathway.

1. Biotin:CoA ligase (AMP-forming), EC 6.2.1.11, 6.3.4.10, 6.3.4.11
   PPi + Biotinyl-5-AMP => BIOT + ATP + H+  (cytosol)
   Genes: peg_21

2. 6-Carboxyhexanoyl-CoA:L-alanine C-carboxyhexanoyltransferase, EC 2.3.1.47
   L-Alanine + H+ + Pimeloyl-CoA => CoA + 8-Amino-7-oxononanoate + CO2  (cytosol)
   Genes: peg_552 or peg_632

3. S-Adenosyl-L-methionine:8-amino-7-oxononanoate aminotransferase, EC 2.6.1.62
   S-Adenosyl-L-methionine + 8-Amino-7-oxononanoate <=> 7-8-Diaminononanoate + S-Adenosyl-4-methylthio-2-oxobutanoate  (cytosol)
   Genes: peg_992

4. 7,8-Diaminononanoate:carbon-dioxide cyclo-ligase, EC 6.3.3.3
   7-8-Diaminononanoate + ATP + CO2 => Dethiobiotin + Phosphate + ADP + 3 H+  (cytosol)
   Genes: peg_555

Genes: peg_21, peg_992, peg_552, peg_632, peg_555